Pyrimidine metabolism in Lentilactobacillus rapi DSM 19907 = JCM 15042
Subsystem of Lactobacillus rapi DSM 19907 = JCM 15042 (Tjmoutinho/Lactobacillus), a genome-scale metabolic model of Lentilactobacillus rapi DSM 19907 = JCM 15042. It holds 40 reactions and 37 genes.
The model file names no subsystems; reactions are grouped by the subsystem or pathway that their identifiers have in BiGG, VMH, KEGG or MetaCyc, so a group may be only a fragment of its pathway.

- ATP + CMP + H+ <-> ADP + CDP in the cytosol. ATP:CMP phosphotransferase (EC 2.7.4.14, 2.7.4.25), encoded by 1423795_._5_._peg_._398.
- CDP + trdrd -> H2O + dCDP + trdox in the cytosol. 2'-Deoxycytidine diphosphate:oxidized-thioredoxin 2'-oxidoreductase (EC 1.17.4.1), encoded by 1423795_._5_._peg_._1956 and 1423795_._5_._peg_._2329 and 1423795_._5_._peg_._2330.
- ATP + H+ + dCMP <-> ADP + dCDP in the cytosol. ATP:dCMP phosphotransferase (EC 2.7.4.14, 2.7.4.25), encoded by 1423795_._5_._peg_._398.
- NADPH + H+ + trdox <-> NADP + trdrd in the cytosol. NADPH:oxidized-thioredoxin oxidoreductase (EC 1.6.4.5, 1.8.1.9), encoded by 1423795_._5_._peg_._2280 or 1423795_._5_._peg_._2434.
- UDP + trdrd -> H2O + dUDP + trdox in the cytosol. 2'-Deoxyuridine 5'-diphosphate:oxidized-thioredoxin 2'-oxidoreductase (EC 1.17.4.1), encoded by 1423795_._5_._peg_._1956 and 1423795_._5_._peg_._2329 and 1423795_._5_._peg_._2330.
- ATP + H+ + dUMP <-> ADP + dUDP in the cytosol. ATP:dUMP phosphotransferase (EC 2.7.4.4, 2.7.4.9), encoded by 1423795_._5_._peg_._303.
- CTP + trdrd -> H2O + dCTP + trdox in the cytosol. 2'-Deoxyuridine 5'-triphosphate:oxydized-thioredoxin 2'-oxidoreductase (EC 1.17.4.2), no gene assigned.
- H2O + H+ + dCMP -> NH3 + dUMP in the cytosol. dCMP aminohydrolase (EC 3.5.4.12), encoded by 1423795_._5_._peg_._1488.
- ATP + Deoxyuridine <-> ADP + H+ + dUMP in the cytosol. ATP:deoxyuridine 5'-phosphotransferase (EC 2.7.1.21), encoded by 1423795_._5_._peg_._600.
- 5-10-Methylenetetrahydrofolate + dUMP -> dTMP + Dihydrofolate in the cytosol. 5,10-Methylenetetrahydrofolate:dUMP C-methyltransferase (EC 2.1.1.45), encoded by 1423795_._5_._peg_._390.
- ATP + Thymidine <-> ADP + H+ + dTMP in the cytosol. ATP:thymidine 5'-phosphotransferase (EC 2.7.1.21), encoded by 1423795_._5_._peg_._600.
- ATP + H+ + dTMP <-> ADP + dTDP in the cytosol. ATP:dTMP phosphotransferase (EC 2.7.4.12, 2.7.4.13, 2.7.4.9), encoded by 1423795_._5_._peg_._2321.
- H2O + S-Dihydroorotate <-> H+ + N-Carbamoyl-L-aspartate in the cytosol. (S)-Dihydroorotate amidohydrolase (EC 3.5.2.3), encoded by 1423795_._5_._peg_._1668.
- ITP + Cytidine <-> CMP + H+ + IDP in the cytosol. ITP:cytidine 5'-phosphotransferase (EC 2.7.1.48), encoded by 1423795_._5_._peg_._398.
- ITP + Uridine <-> H+ + IDP + UMP in the cytosol. ITP:uridine 5'-phosphotransferase (EC 2.7.1.48), encoded by 1423795_._5_._peg_._269.
- GTP + Uridine <-> GDP + H+ + UMP in the cytosol. GTP:uridine 5'-phosphotransferase (EC 2.7.1.48), encoded by 1423795_._5_._peg_._269.
- ATP + H+ + UMP <-> ADP + UDP in the cytosol. ATP:UMP phosphotransferase (EC 2.7.4.14, 2.7.4.22, 2.7.4.4), encoded by 1423795_._5_._peg_._805 or 1423795_._5_._peg_._303.
- ATP + Uridine <-> ADP + H+ + UMP in the cytosol. ATP:uridine 5'-phosphotransferase (EC 2.7.1.48), encoded by 1423795_._5_._peg_._269.
- GTP + Cytidine <-> GDP + CMP + H+ in the cytosol. GTP:cytidine 5'-phosphotransferase (EC 2.7.1.-, 2.7.1.48), encoded by 1423795_._5_._peg_._269.
- H2O + 2',3'-Cyclic CMP -> H+ + 3'-CMP in the cytosol. 2',3'-Cyclic CMP 3'-nucleotidohydrolase (EC 3.1.4.16), encoded by 1423795_._5_._peg_._2424.
- H2O + 2',3'-Cyclic UMP -> H+ + 3'-UMP in the cytosol. 2',3'-Cyclic UMP 3'-nucleotidohydrolase (EC 3.1.4.16), encoded by 1423795_._5_._peg_._2424.
- H2O + ATP + L-Glutamine + UTP -> ADP + Phosphate + L-Glutamate + CTP + 2 H+ in the cytosol. UTP:L-glutamine amido-ligase (ADP-forming) (EC 6.3.4.2), encoded by 1423795_._5_._peg_._1546 or 1423795_._5_._peg_._1501.
- ATP + NH3 + UTP <-> ADP + Phosphate + CTP + 2 H+ in the cytosol. UTP:ammonia ligase(ADP-forming) (EC 6.3.4.2), encoded by 1423795_._5_._peg_._1546 or 1423795_._5_._peg_._1501.
- H2O + H+ + 5-Methylcytosine -> NH3 + Thymine in the cytosol. 5-Methylcytosine aminohydrolase (EC 3.5.4.1), encoded by 1423795_._5_._peg_._2786.
- H2O + 2 ATP + L-Glutamine + H2CO3 -> 2 ADP + Phosphate + L-Glutamate + 2 H+ + Carbamoylphosphate in the cytosol. hydrogen-carbonate:L-glutamine amido-ligase (ADP-forming, carbamate-phosphorylating) (EC 6.3.5.5), encoded by (1423795_._5_._peg_._1665 or 1423795_._5_._peg_._351) and (1423795_._5_._peg_._1666 or 1423795_._5_._peg_._352).
- L-Aspartate + Carbamoylphosphate -> Phosphate + H+ + N-Carbamoyl-L-aspartate in the cytosol. Carbamoyl-phosphate:L-aspartate carbamoyltransferase (EC 2.1.3.2), encoded by 1423795_._5_._peg_._1667.
- ATP + Cytidine <-> ADP + CMP + H+ in the cytosol. ATP:cytidine 5'-phosphotransferase (EC 2.7.1.-, 2.7.1.213, 2.7.1.48), encoded by 1423795_._5_._peg_._269.
- UTP + Cytidine <-> UDP + CMP + H+ in the cytosol. UTP:cytidine 5'-phosphotransferase (EC 2.7.1.48), encoded by 1423795_._5_._peg_._269.
- H2O + H+ + Deoxycytidine -> NH3 + Deoxyuridine in the cytosol. Deoxycytidine aminohydrolase (EC 3.5.4.14, 3.5.4.5), encoded by 1423795_._5_._peg_._295.
- Phosphate + Deoxyuridine <-> Uracil + deoxyribose-1-phosphate in the cytosol. deoxyuridine:orthophosphate 2-deoxy-D-ribosyltransferase (EC 2.4.2.1, 2.4.2.23, 2.4.2.3), encoded by 1423795_._5_._peg_._774 or 1423795_._5_._peg_._772.
- Uracil + ribose-5-phosphate -> H2O + Pseudouridine 5'-phosphate in the cytosol. uracil hydro-lyase (adding D-ribose 5-phosphate;pseudouridine-5'-phosphate-forming) (EC 3.2.-.-, 4.2.1.70), encoded by (1423795_._5_._peg_._354 or 1423795_._5_._peg_._858) and 1423795_._5_._peg_._403.
- Uracil + PRPP -> PPi + H+ + UMP in the cytosol. UMP:diphosphate phospho-alpha-D-ribosyltransferase (EC 2.4.2.9), encoded by 1423795_._5_._peg_._353 and 1423795_._5_._peg_._595.
- Phosphate + Uridine <-> Uracil + Ribose 1-phosphate in the cytosol. Uridine:phosphate alpha-D-ribosyltransferase (EC 2.4.2.2, 2.4.2.3), encoded by 1423795_._5_._peg_._772.
- Phosphate + Cytidine <-> Cytosine + Ribose 1-phosphate in the cytosol. Cytidine:orthophosphate alpha-D-ribosyltransferase (EC 2.4.2.2), encoded by 1423795_._5_._peg_._772.
- H2O + H+ + Cytosine -> NH3 + Uracil in the cytosol. Cytosine aminohydrolase (EC 3.5.4.1), encoded by 1423795_._5_._peg_._2786.
- O2 + S-Dihydroorotate -> H2O2 + Orotate in the cytosol. (S)-dihydroorotate:fumarate oxidoreductase (EC 1.3.3.1, 1.3.98.1), encoded by 1423795_._5_._peg_._1777.
- PRPP + Orotate -> PPi + H+ + Orotidylic acid in the cytosol. Orotidine-5'-phosphate:diphosphate phospho-alpha-D-ribosyl-transferase (EC 2.4.2.10), encoded by 1423795_._5_._peg_._1776 or 1423795_._5_._peg_._1763.
- H+ + Orotidylic acid -> CO2 + UMP in the cytosol. orotidine-5'-phosphate carboxy-lyase (UMP-forming) (EC 4.1.1.23), encoded by 1423795_._5_._peg_._1775.
- H2O + H+ + Cytidine -> NH3 + Uridine in the cytosol. Cytidine aminohydrolase (EC 3.5.4.5), encoded by 1423795_._5_._peg_._295.
- H2O + dUTP -> PPi + 2 H+ + dUMP in the cytosol. dUTP nucleotidohydrolase (EC 3.6.1.19, 3.6.1.23), encoded by 1423795_._5_._peg_._1814 or 1423795_._5_._peg_._1207.

Genes: 1423795_._5_._peg_._398, 1423795_._5_._peg_._1775, 1423795_._5_._peg_._2786, 1423795_._5_._peg_._1488, 1423795_._5_._peg_._1776, 1423795_._5_._peg_._1763, 1423795_._5_._peg_._1668, 1423795_._5_._peg_._269, 1423795_._5_._peg_._2424, 1423795_._5_._peg_._600, 1423795_._5_._peg_._354, 1423795_._5_._peg_._858, 1423795_._5_._peg_._403, 1423795_._5_._peg_._353, 1423795_._5_._peg_._595, 1423795_._5_._peg_._1546, 1423795_._5_._peg_._1501, 1423795_._5_._peg_._1667, 1423795_._5_._peg_._1665, 1423795_._5_._peg_._351, 1423795_._5_._peg_._1666, 1423795_._5_._peg_._352, 1423795_._5_._peg_._772, 1423795_._5_._peg_._303, 1423795_._5_._peg_._295, 1423795_._5_._peg_._1777, 1423795_._5_._peg_._1956, 1423795_._5_._peg_._2329, 1423795_._5_._peg_._2330, 1423795_._5_._peg_._805, 1423795_._5_._peg_._774, 1423795_._5_._peg_._1814, 1423795_._5_._peg_._1207, 1423795_._5_._peg_._2321, 1423795_._5_._peg_._2280, 1423795_._5_._peg_._2434, 1423795_._5_._peg_._390